Generated by homology with MetaCyc database (JunGeng/Microbiota-D3): D-galactose degradation V (Leloir pathway)
Organism: Collinsella aerofaciens ATCC 25986
3 reactions and 3 genes.

1. mutarotase;galactose-1-epimerase;Aldose 1-epimerase;aldose-1-epimerase, EC 5.1.3.3
   beta-D-galactopyranose <-> alpha-D-galactopyranose  (system)
   Genes: GXM19_RS06420 [WP_006234811.1]
   Rhea 28678

2. UDP-glucose 4-epimerase;UDP-galactose 4-epimerase;UDP-D-glucose/UDP-D-galactose 4-epimerase;UDP-glucose-4-epimerase, EC 5.1.3.2
   UDP-alpha-D-glucose <-> UDP-alpha-D-galactose  (system)
   Genes: galE [WP_006235870.1]
   Rhea 22171; KEGG R00291

3. phosphoglucomutase;alpha-phosphoglucomutase, EC 5.4.2.2
   alpha-D-glucopyranose 1-phosphate <-> D-glucose-6-phosphate  (system)
   Genes: GXM19_RS07665 [WP_006235592.1]
   Rhea 23539; KEGG R00959